Glycine, serine, alanine, and threonine metabolism in Mus musculus
Subsystem of iMiceBrain_APOE_annotated_FINAL (BaloniLab/iMiceBrain), a genome-scale metabolic model of Mus musculus. It holds 35 reactions and 27 genes.

1. Glycine hydroxymethyltransferase  reversible  mitochondrial, EC 2.1.2.1
   L-Serine + 5,6,7,8-Tetrahydrofolate <=> H2O + Glycine + 5,10-Methylenetetrahydrofolate  (mitochondrion)
   Genes: Shmt2 or Shmt1

2. 5 aminolevulinate synthase, EC 2.3.1.37
   H+ + Succinyl Coenzyme A + Glycine => CoA + CO2 + 5-Amino-4-Oxopentanoate  (mitochondrion)
   Genes: Alas2 or Gcat or Alas1

3. Glycine C-acetyltransferase, EC 2.3.1.29, 2.3.1.37
   Acetyl Coenzyme A + Glycine <=> CoA + L-2-Amino-3-Oxobutanoic Acid  (mitochondrion)
   Genes: Gcat

4. L-threonine 3-dehydrogenase, mitochondrial, EC 1.1.1.103
   NAD+ + L-Threonine <=> H+ + NADH + L-2-Amino-3-Oxobutanoic Acid  (mitochondrion)
   Genes: Tdh

5. Glycine cleavage complex  lipoylprotein   mitochondrial, EC 1.4.4.2
   H+ + Glycine + Lipoylprotein <=> CO2 + S-Aminomethyldihydrolipoylprotein  (mitochondrion)
   Genes: Amt and Dld and Gldc and Gcsh

6. Glycine cleavage complex  lipoylprotein  irreversible  mitochondrial, EC 2.1.2.10
   5,6,7,8-Tetrahydrofolate + S-Aminomethyldihydrolipoylprotein => Ammonium + 5,10-Methylenetetrahydrofolate + Dihydrolipolprotein  (mitochondrion)
   Genes: Amt and Dld and Gldc and Gcsh

7. Glycine cleavage complex  lipoylprotein   mitochondrial, EC 1.8.1.4
   NAD+ + Dihydrolipolprotein <=> H+ + NADH + Lipoylprotein  (mitochondrion)
   Genes: Amt and Dld and Gldc and Gcsh

8. Glycine cleavage complex  lipoamide   mitochondrial, EC 1.4.4.2
   H+ + Lipoamide + Glycine <=> CO2 + S-Aminomethyldihydrolipoamide  (mitochondrion)
   Genes: Amt and Dld and Gldc and Gcsh

9. Glycine cleavage system  lipoamide  irreversible  mitochondrial, EC 2.1.2.10
   5,6,7,8-Tetrahydrofolate + S-Aminomethyldihydrolipoamide => Ammonium + Dihydrolipoamide + 5,10-Methylenetetrahydrofolate  (mitochondrion)
   Genes: Amt and Dld and Gldc and Gcsh

10. Glycine cleavage complex  lipoamide   mitochondrial, EC 1.8.1.4
   NAD+ + Dihydrolipoamide <=> H+ + NADH + Lipoamide  (mitochondrion)
   Genes: Amt and Dld and Gldc and Gcsh

11. Phosphoglycerate dehydrogenase, EC 1.1.1.95
   3-Phospho-D-Glycerate + NAD+ => H+ + NADH + 3-Phosphonatooxypyruvate  (cytoplasm)
   Genes: Phgdh

12. Phosphoserine transaminase, EC 2.6.1.52
   L-Glutamate + 3-Phosphonatooxypyruvate => 2-Oxoglutarate + O-Phospho-L-Serine  (cytoplasm)
   Genes: Psat1

13. Phosphoserine phosphatase (L-serine), EC 3.1.3.3
   H2O + O-Phospho-L-Serine => Orthophosphate + L-Serine  (cytoplasm)
   Genes: Psph

14. Serine-pyruvate aminotransferase, EC 2.6.1.51
   L-Serine + Pyruvate => L-Alanine + 3-Hydroxypyruvate  (cytoplasm)
   Genes: Agxt

15. L-Serine hydro-lyase, EC 4.3.1.17
   L-Serine => H2O + 2-Aminoacrylic Acid  (cytoplasm)
   Genes: Sds

16. 2-Aminoacrylate hydrolysis, EC 4.3.1.17
   H2O + 2-Aminoacrylic Acid => Pyruvate + Ammonium  (cytoplasm)
   Genes: Sds

17. Glycine hydroxymethyltransferase, reversible, EC 2.1.2.1
   L-Serine + 5,6,7,8-Tetrahydrofolate <=> H2O + 5,10-Methylenetetrahydrofolate + Glycine  (cytoplasm)
   Genes: Shmt1

18. Glycine N-methyltransferase, EC 2.1.1.156, 2.1.1.162, 2.1.1.20
   S-Adenosyl-L-Methionine + Glycine => H+ + S-Adenosyl-L-Homocysteine + Sarcosine  (cytoplasm)
   Genes: Gnmt

19. N, N-Dimethylglycine:Electron-Transfer Flavoprotein Oxidoreductase (Demethylating)
   H+ + NADPH + Formaldehyde + Sarcosine <=> H2O + NADP+ + N,N-Dimethylglycine  (cytoplasm)
   Genes: Pdpr or Dmgdh

20. Glycolate oxidase, EC 1.1.3.15
   Oxygen + Glycolate => Hydrogen Peroxide + Glyoxylate  (cytoplasm)
   Genes: Hao1 or Hao2

21. Serine-pyruvate aminotransferase (irreversible), peroxisomal, EC 2.6.1.51
   Pyruvate + L-Serine => L-Alanine + 3-Hydroxypyruvate  (peroxisome)
   Genes: Agxt

22. Choline dehydrogenase (FAD acceptor), mitochondrial, EC 1.1.99.1
   FAD + Choline => FADH2 + Betaine Aldehyde  (mitochondrion)
   Genes: Chdh

23. Betaine-aldehyde dehydrogenase, mitochondrial, EC 1.2.1.8
   NAD+ + H2O + Betaine Aldehyde => 2 H+ + NADH + Glycine Betaine  (mitochondrion)

24. Homoserine kinase, EC 2.7.1.39
   ATP + L-Homoserine => H+ + ADP + O-Phosphonato-L-Homoserine  (cytoplasm)

25. Threonine synthase, EC 4.2.3.1
   H2O + O-Phosphonato-L-Homoserine => Orthophosphate + L-Threonine  (cytoplasm)
   Genes: Thnsl1

26. L-threonine deaminase, EC 4.3.1.19
   L-Threonine => Ammonium + 2-Oxobutanoate  (cytoplasm)
   Genes: Sds or Sdsl

27. 2-Oxobutanoate dehydrogenase, cytosolic
   CoA + NAD+ + 2-Oxobutanoate => NADH + CO2 + Propanoyl Coenzyme A  (cytoplasm)

28. Threonine aldolase, EC 4.1.2.48, 4.1.2.5
   L-Threonine => Glycine + Acetaldehyde  (cytoplasm)

29. Choline dehydrogenase, EC 1.1.1.1
   NAD+ + Choline => H+ + NADH + Betaine Aldehyde  (cytoplasm)
   Genes: Chdh

30. Betaine-aldehyde dehydrogenase, EC 1.2.1.8
   H2O + NAD+ + Betaine Aldehyde <=> 2 H+ + NADH + Glycine Betaine  (cytoplasm)
   Genes: Aldh7a1

31. Betaine-aldehyde dehydrogenase, EC 1.2.1.8
   H2O + NADP+ + Betaine Aldehyde <=> 2 H+ + NADPH + Glycine Betaine  (cytoplasm)
   Genes: Aldh7a1

32. Betaine-homocysteine S-methyltransferase, EC 2.1.1.5
   L-Homocysteine + Glycine Betaine => L-Methionine + N,N-Dimethylglycine  (cytoplasm)
   Genes: Bhmt2 or Bhmt

33. Sarcosine oxidase, peroxisomal, EC 1.5.3.1
   Oxygen + H2O + Sarcosine => Hydrogen Peroxide + Glycine + Formaldehyde  (peroxisome)
   Genes: Pipox

34. Glycine oxidase, perixosomal, EC 1.4.3.19, 1.4.3.3
   Oxygen + H2O + Glycine => Hydrogen Peroxide + Ammonium + Glyoxylate  (peroxisome)

35. Dimethylglycine dehydrogenase, mitochondrial
   FAD + H2O + N,N-Dimethylglycine => FADH2 + Sarcosine + Formaldehyde  (mitochondrion)
   Genes: Dmgdh

Genes: Agxt, Amt, Dld, Gldc, Gcsh, Aldh7a1, Psph, Psat1, Shmt2, Shmt1, Phgdh, Alas2, Gcat, Alas1, Sds, Hao1, Hao2, Pdpr, Dmgdh, Thnsl1, Tdh, Chdh, Sdsl, Pipox, Bhmt2, Bhmt, Gnmt